AGORA2 Salmonella enterica subsp enterica serovar Kentucky str CDC 191: Purine catabolism
Organism: Salmonella enterica subsp enterica serovar Kentucky str CDC 191
17 reactions and 22 genes.

- 5-amino-1-(5-phospho-D-ribosyl)imidazole-4-carboxylate + H+ => 5-amino-1-(5-phospho-D-ribosyl)imidazole + CO2 in the cytosol. 5aizc decarboxylase (EC 4.1.1.21), encoded by (SEKB_RS09510 and SEKB_RS09515) or SEKB_RS09510 or SEKB_RS09515.
- 5-Hydroxyisourate + H2O <=> 5-Hydroxy-2-oxo-4-ureido-2,5-dihydro-1H-imidazole-5-carboxylate + H+ in the cytosol. 5-Hydroxyisourate amidohydrolase, encoded by WP_000126607.1 or SEKB_RS20455 or WP_000459943.1.
- Adenosine + H2O + H+ => Inosine + Ammonium in the cytosol. Adenosine Deaminase (EC 3.5.4.4), encoded by WP_000565561.1 or SEKB_RS02300.
- Inosine + phosphate <=> Hypoxanthine + alpha-D-Ribose 1-phosphate in the cytosol. Purine-Nucleoside Phosphorylase (Inosine) (EC 2.4.2.1, 2.4.2.15), encoded by SEKB_RS03895 or SEKB_RS11410 or (WP_001119748.1 or WP_000224864.1).
- Deoxyinosine + phosphate <=> 2-Deoxy-D-ribose 1-phosphate + Hypoxanthine in the cytosol. Purine-Nucleoside Phosphorylase (Deoxyinosine) (EC 2.4.2.1, 2.4.2.4), encoded by SEKB_RS03895 or SEKB_RS11410 or (WP_001119748.1 or WP_000224864.1).
- 2-deoxyadenosine + phosphate <=> 2-Deoxy-D-ribose 1-phosphate + Adenine in the cytosol. Purine-Nucleoside Phosphorylase (Deoxyadenosine) (EC 2.4.2.1), encoded by SEKB_RS03895 or SEKB_RS11410 or (WP_001119748.1 or WP_000224864.1).
- Deoxyguanosine + phosphate <=> 2-Deoxy-D-ribose 1-phosphate + Guanine in the cytosol. Purine-Nucleoside Phosphorylase (Deoxyguanosine) (EC 2.4.2.1, 2.4.2.4), encoded by SEKB_RS03895 or SEKB_RS11410 or (WP_000224864.1 or WP_001119748.1).
- Guanine + H2O + H+ => Ammonium + Xanthine in the cytosol. Guanine Deaminase (EC 3.5.4.3), encoded by SEKB_RS02300 or WP_000565561.1.
- Diphosphate + Xanthosine 5-phosphate <=> 5-Phospho-alpha-D-ribose 1-diphosphate + Xanthine in the cytosol. Xanthine phosphoribosyltransferase, reversible (EC 2.4.2.22, 2.4.2.8), encoded by SEKB_RS04940 or SEKB_RS12790 or WP_001292018.1.
- Guanosine + phosphate <=> Guanine + alpha-D-Ribose 1-phosphate in the cytosol. Purine-Nucleoside Phosphorylase (Guanosine) (EC 2.4.2.1, 2.4.2.15), encoded by SEKB_RS03895 or SEKB_RS11410 or (WP_001119748.1 or WP_000224864.1).
- Nebularine + phosphate <=> Purine + alpha-D-Ribose 1-phosphate in the cytosol. Purine nucleoside:orthophosphate ribosyltransferase, encoded by WP_001119748.1 or WP_000224864.1.
- Adenosine + H2O => Adenine + D-ribose in the cytosol. adenosine hydrolase (EC 3.2.2.8), encoded by SEKB_RS04295.
- Allantoin + H2O => allantoate + H+ in the cytosol. allantoinase (EC 3.5.2.5), encoded by SEKB_RS09460.
- allantoate + H2O <=> (-)-Ureidoglycolate + Urea in the cytosol. Allantoate amidinohydrolase (EC 3.5.3.4), encoded by WP_000195698.1.
- NAD+ + (-)-Ureidoglycolate => H+ + NADH + Oxalureate in the cytosol. ureidoglycolate dehydrogenase (EC 1.1.1.154), encoded by (WP_000703936.1 or WP_000104231.1 or SEKB_RS09485) or (SEKB_RS09485 or WP_000104231.1 or WP_000703936.1).
- NADP+ + (-)-Ureidoglycolate <=> H+ + NADPH + Oxalureate in the cytosol. (S)-urdglyc[c]:nad[c]P+ oxidoreductase (EC 1.1.1.154), encoded by (SEKB_RS09485 or WP_000703936.1 or WP_000104231.1) or (SEKB_RS09485 or WP_000104231.1 or WP_000703936.1).
- H2O + IMP => Inosine + phosphate in the cytosol. 5-Nucleotidase (IMP) (EC 3.1.3.5, 3.1.3.99), encoded by SEKB_RS09320 or SEKB_RS16135.

Genes: SEKB_RS09510, SEKB_RS09515, WP_000126607.1, SEKB_RS20455, WP_000459943.1, WP_000565561.1, SEKB_RS02300, SEKB_RS04295, WP_000195698.1, SEKB_RS09460, SEKB_RS09320, SEKB_RS16135, WP_001119748.1, WP_000224864.1, SEKB_RS03895, SEKB_RS11410, WP_000703936.1, WP_000104231.1, SEKB_RS09485, SEKB_RS04940, SEKB_RS12790, WP_001292018.1